AGORA2 Clostridium clostridioforme CM201: Cell wall biosynthesis
Organism: Clostridium clostridioforme CM201
49 reactions and 26 genes.

1. R07384 (CDPEAS)
   CMP + 2 H+ + Plasmenylethanolamine <-> 1-Alkenyl-2-acylglycerol + CDP-ethanolamine(1-)  (cytosol)
   Genes: g.32465.CDS.4272

2. CDP-glycerol polyglycerophosphate glycerophosphotransferase (CDPGLYCGPT)
   N-Acetyl-beta-D-mannosaminyl-1,4-N-acetyl-D- glucosaminyldiphosphoundecaprenol + 45 CDPglycerol <-> 45 CMP + 45 H+ + Prenol-45n teichoic acid  (cytosol)

3. D-alanine-polyphosphoribitol ligase (ALAPGPL)
   45 D-alanine + 45 ATP + Prenol-45n teichoic acid -> 45 AMP + 45 H2O + 45 Diphosphate + Prenol-45n teichoic acid-alanine substituted  (cytosol)

4. Teichoic acid D-alanine substituted export (TECAAE)
   Peptidoglycan polymer (n-1 subunits) + Prenol-45n teichoic acid-alanine substituted <-> glycerol teichoic acid (n=45), linked, D-ala substituted + Undecaprenyl phosphate  (cytosol)
   Genes: g.32465.CDS.812 and (g.32465.CDS.740 or g.32465.CDS.2838)

5. UDP-N-acetylglucosamine:undecaprenylphosphate N-acetylglucosamine -1-phosphate transferase (ACGAMT), EC 2.7.8.33
   UDP-N-acetyl-alpha-D-glucosamine(2-) + Undecaprenyl phosphate -> UMP + Undecaprenyl diphospho N-acetyl-glucosamine  (cytosol)

6. Minor teichoic acid synthesis (n=30) (TECA4S)
   H2O + 30 UDP-N-acetyl-D-galactosamine(2-) + 30 UDPglucose <-> minor teichoic acid (acetylgalactosamine glucose phosphate, n=30) + 30 UDP + 30 UMP  (cytosol)

7. phospho-N-acetylmuramoyl-pentapeptide-transferase (gamma-glutamate) (PAPPT2), EC 2.7.8.13
   UDP-N-acetylmuramoyl-L-alanyl-gamma-D-glutamyl-L-lysyl-D-alanyl-D-alanine + Undecaprenyl phosphate -> Undecaprenyl-diphospho-N-acetylmuramoyl-L-alanyl-gamma-D-glutamyl-L-lysyl-D-alanyl-D-alanine + UMP  (cytosol)
   Genes: g.32465.CDS.4272

8. UDP-N-acetylglucosamine-N-acetylmuramyl-(pentapeptide)pyrophosphoryl-undecaprenol N-acetylglucosamine transferase (UAGPT2), EC 2.4.1.227
   Undecaprenyl-diphospho-N-acetylmuramoyl-L-alanyl-gamma-D-glutamyl-L-lysyl-D-alanyl-D-alanine + UDP-N-acetyl-alpha-D-glucosamine(2-) -> H+ + Undecaprenyl-diphospho-N-acetylmuramoyl-(N-acetylglucosamine)-L-alanyl-gamma-D-glutamyl-L-lysyl-D-alanyl-D-alanine + UDP  (cytosol)
   Genes: g.32465.CDS.1155

9. glutamine synthetase (uaaGgla) (GLNSP2), EC 6.3.1.2
   ATP + Ammonium + Undecaprenyl-diphospho-N-acetylmuramoyl-(N-acetylglucosamine)-L-alanyl-gamma-D-glutamyl-L-lysyl-D-alanyl-D-alanine -> ADP + H+ + phosphate + Undecaprenyl-diphospho-N-acetylmuramoyl-(N-acetylglucosamine)-L-alanyl-D-isoglutaminyl-L-lysyl-D-alanyl-D-alanine  (cytosol)
   Genes: g.32465.CDS.321

10. phospho-N-acetylmuramoyl-pentapeptide-transferase (meso-2,6-diaminopimelate) (PAPPT3), EC 2.7.8.13
   Undecaprenyl phosphate + UDP-N-acetylmuramoyl-L-alanyl-D-glutamyl-meso-2,6-diaminopimeloyl-D-alanyl-D-alanine -> Undecaprenyl-diphospho-N-acetylmuramoyl-L-alanyl-D-glutamyl-meso-2,6-diaminopimeloyl-D-alanyl-D-alanine + UMP  (cytosol)
   Genes: g.32465.CDS.4272

11. UDP-N-acetylglucosamine-N-acetylmuramyl-(pentapeptide)pyrophosphoryl-undecaprenol N-acetylglucosamine transferase (UAGPT3), EC 2.4.1.227
   UDP-N-acetyl-alpha-D-glucosamine(2-) + Undecaprenyl-diphospho-N-acetylmuramoyl-L-alanyl-D-glutamyl-meso-2,6-diaminopimeloyl-D-alanyl-D-alanine -> H+ + Undecaprenyl-diphospho-N-acetylmuramoyl-(N-acetylglucosamine)-L-ala-D-glu-meso-2,6-diaminopimeloyl-D-ala-D-ala + UDP  (cytosol)
   Genes: g.32465.CDS.1155

12. glutamine synthetase (uaagmda) (GLNSP3), EC 6.3.1.2
   ATP + Ammonium + Undecaprenyl-diphospho-N-acetylmuramoyl-(N-acetylglucosamine)-L-ala-D-glu-meso-2,6-diaminopimeloyl-D-ala-D-ala -> ADP + H+ + phosphate + Undecaprenyl-diphospho-N-acetylmuramoyl-(N-acetylglucosamine)-L-alanyl-D-glutaminyl-meso-2,6-diaminopimeloyl-D-alanyl-D-alanine  (cytosol)
   Genes: g.32465.CDS.321

13. Peptidoglycan subunit synthesis (PEPGLY)
   Peptidoglycan polymer (n-1 subunits) + H+ + Undecaprenyl-diphospho-N-acetylmuramoyl-(N-acetylglucosamine)-L-ala-D-glu-meso-2,6-diaminopimeloyl-D-ala-D-ala -> Peptidoglycan polymer (n subunits) + CO2 + Undecaprenyl diphosphate  (cytosol)
   Genes: g.32465.CDS.1416 or g.32465.CDS.3605 or g.32465.CDS.908

14. undecaprenyl-diphosphatase (UDCPDP), EC 3.6.1.27
   H2O + Undecaprenyl diphosphate -> H+ + phosphate + Undecaprenyl phosphate  (cytosol)
   Genes: g.32465.CDS.5589

15. Teichoic acid glucose substituted export (TECAGE)
   Peptidoglycan polymer (n-1 subunits) + Prenol-45n teichoic acid-glucose substituted <-> glycerol teichoic acid (n=45), linked, glucose substituted + Undecaprenyl phosphate  (cytosol)
   Genes: (g.32465.CDS.2838 or g.32465.CDS.740) and g.32465.CDS.812

16. Teichoic acid unsubstituted export (TECAUE)
   Peptidoglycan polymer (n-1 subunits) + Prenol-45n teichoic acid <-> glycerol teichoic acid (n=45), linked, unsubstituted + Undecaprenyl phosphate  (cytosol)
   Genes: (g.32465.CDS.740 or g.32465.CDS.2838) and g.32465.CDS.812

17. Polyglycerol-phosphate alpha-glucosyltransferase (PGPGT)
   Prenol-45n teichoic acid + 45 UDPglucose <-> 45 H+ + Prenol-45n teichoic acid-glucose substituted + 45 UDP  (cytosol)

18. Ethanolamine ammonia-lyase (ETHAAL), EC 4.3.1.7
   Ethanolamine -> Acetaldehyde + Ammonium  (cytosol)
   Genes: g.32465.CDS.3826

19. Ethanolamine phosphorylase (ETHAP), EC 4.99.1.-
   Ethanolamine + phosphate -> (2-Aminoethyl)phosphonate + Hydrogen peroxide  (cytosol)
   Genes: g.32465.CDS.5173

20. glucosamine-1-phosphate N-acetyltransferase (G1PACT), EC 2.3.1.157
   Acetyl-CoA + D-Glucosamine 1-phosphate -> N-Acetyl-D-glucosamine 1-phosphate + CoA + H+  (cytosol)
   Genes: 999410.3.5394_5_4.peg

21. glutamine synthetase (uaaAgld) (GLNSP1), EC 6.3.1.2
   ATP + Ammonium + Undecaprenyl-diphospho-N-acetylmuramoyl-(N-acetylglucosamine)-L-alanyl-D-glutamyl-L-lysyl-D-alanyl-D-alanine -> ADP + H+ + phosphate + Undecaprenyl-diphospho-N-acetylmuramoyl-(N-acetylglucosamine)-L-alanyl-D-glutaminyl-L-lysyl-D-alanyl-D-alanine  (cytosol)
   Genes: g.32465.CDS.321

22. Hexadecanoyl(palmitoyl)-glycerol-3-phosphate O-acyltransferase (HDG3PACT)
   Glycerol 3-phosphate + fa6coa,Iso-C16:0 CoA Isohexadecanoyl-CoA <-> 1-hexadecanoyl-sn-glycerol 3-phosphate + CoA  (cytosol)
   Genes: g.32465.CDS.3868 and g.32465.CDS.4926

23. isoheptadecanoyl-UDP-glucosyltransferase (monoglucosyl) (IHDUDPMG)
   1,2-Diisoheptadecanoyl-sn-glycerol + UDPglucose <-> H+ + Monoglucosyl-1,2 diisoheptadecanoylglycerol + UDP  (cytosol)

24. isoheptadecanoyl-UDP-glucosyltransferase (diglucosyl) (IHDUDPG)
   Monoglucosyl-1,2 diisoheptadecanoylglycerol + UDPglucose <-> Diglucosyl-1,2 diisoheptadecanoylglycerol + H+ + UDP  (cytosol)

25. isoheptadecanoyl-lipoteichoic acid synthesis (n=24), linked, unsubstituted (TECA1SI17), EC 2.7.8.12
   24 CDPglycerol + Diglucosyl-1,2 diisoheptadecanoylglycerol <-> 24 CMP + 24 H+ + Isoheptadecanoyllipoteichoic acid (n=24), linked, unsubstituted  (cytosol)

26. Isoheptadecanoyl-lipoteichoic acid synthesis n=24 linked glucose substituted (TECA2SI17)
   Isoheptadecanoyllipoteichoic acid (n=24), linked, unsubstituted + 24 UDPglucose <-> 24 H+ + Isoheptadecanoyllipoteichoic acid (n=24), linked, glucose substituted + 24 UDP  (cytosol)

27. Isoheptadecanoyl-lipoteichoic acid synthesis n=24 unlinked D-alanine substituted (TECA3SI17)
   24 D-alanine + 24 ATP + Isoheptadecanoyllipoteichoic acid (n=24), linked, unsubstituted -> 24 AMP + 24 H2O + Isoheptadecanoyllipoteichoic acid (n=24), linked, D-alanine substituted + 24 Diphosphate  (cytosol)

28. isoheptadecanoyl-lipoteichoic acid synthesis (n=24), linked, N-acetylglucosamine substituted (TECA5SI17), EC 2.7.8.-
   Isoheptadecanoyllipoteichoic acid (n=24), linked, unsubstituted + 24 UDP-N-acetyl-alpha-D-glucosamine(2-) <-> 24 H+ + Isoheptadecanoyllipoteichoic acid (n=24), linked, N-acetyl-D-glucosamine + 24 UDP  (cytosol)

29. phosphoglucosamine mutase (PGAMT), EC 5.4.2.10
   D-Glucosamine 1-phosphate <-> D-Glucosamine 6-phosphate  (cytosol)
   Genes: 999410.3.2112_3.peg or 999410.3.4192_3.peg or 999410.3.923_3.peg

30. Stearoyl-glycerol-3-phosphate O-acyltransferase (SGAT)
   Glycerol 3-phosphate + Stearoyl-CoA (n-C18:0CoA) -> 1-octadecanoyl-sn-glycerol 3-phosphate + CoA  (cytosol)
   Genes: g.32465.CDS.3868 and g.32465.CDS.4926

31. Stearoyl-UDP-glucosyltransferase monoglucosyl (SUDPMGT)
   1,2-Diacyl-sn-glycerol (dioctadecanoyl, n-C18:0) + UDPglucose -> H+ + Monoglucosyl-1,2 distearoylglycerol + UDP  (cytosol)

32. Stearoyl-UDP-glucosyltransferase diglucosyl (SUDPDGT)
   Monoglucosyl-1,2 distearoylglycerol + UDPglucose -> Diglucosyl-1,2 distearoylglycerol + H+ + UDP  (cytosol)

33. stearoyl-lipoteichoic acid synthesis (n=24), linked, unsubstituted (TECA1S180), EC 2.7.8.12
   24 CDPglycerol + Diglucosyl-1,2 distearoylglycerol <-> 24 CMP + 24 H+ + Stearoyllipoteichoic acid (n=24), linked, unsubstituted  (cytosol)

34. Stearoyl-lipoteichoic acsd synthesis n=24 linked glucose substituted (TECA2S180)
   Stearoyllipoteichoic acid (n=24), linked, unsubstituted + 24 UDPglucose <-> 24 H+ + Stearoyllipoteichoic acid (n=24), linked, glucose substituted + 24 UDP  (cytosol)

35. Stearoyl-lipoteichoic acid synthesis n=24 unlinked D-alanine substituted (TECA3S180)
   24 D-alanine + 24 ATP + Stearoyllipoteichoic acid (n=24), linked, unsubstituted -> 24 AMP + 24 H2O + 24 Diphosphate + Stearoyllipoteichoic acid (n=24), linked, D-alanine substituted  (cytosol)

36. stearoyl-lipoteichoic acid synthesis (n=24), linked, N-acetylglucosamine substituted (TECA5S180), EC 2.7.8.-
   Stearoyllipoteichoic acid (n=24), linked, unsubstituted + 24 UDP-N-acetyl-alpha-D-glucosamine(2-) <-> 24 H+ + Stearoyllipoteichoic acid (n=24), linked, N-acetyl-D-glucosamine + 24 UDP  (cytosol)

37. Tetradecanoyl-CoA(myristoyl)-glycerol-3-phosphate O-acyltransferase (TDG3PACT)
   Glycerol 3-phosphate + Tetradecanoyl-CoA (n-C14:0CoA) <-> 1-tetradecanoyl-sn-glycerol 3-phosphate + CoA  (cytosol)
   Genes: g.32465.CDS.4926 and g.32465.CDS.3868

38. DTDP-4-Dehydrorhamnose 3, 5-Epimerase (TDPDRE), EC 5.1.3.13
   dTDP-4-dehydro-6-deoxy-alpha-D-glucose(2-) -> dTDP-4-dehydro-6-deoxy-L-mannose(2-)  (cytosol)
   Genes: g.32465.CDS.291

39. anteisoheptadecanoyl-lipoteichoic acid synthesis (n=24), linked, unsubstituted (TECA1SAI17), EC 2.7.8.12
   24 CDPglycerol + Diglucosyl-1,2 dianteisoheptadecanoylglycerol <-> Anteisoheptadecanoyllipoteichoic acid (n=24), linked, unsubstituted + 24 CMP + 24 H+  (cytosol)

40. Anteisoheptadecanoyl-lipoteichoic acid synthesis n=24 linked glucose substituted (TECA2SAI17)
   Anteisoheptadecanoyllipoteichoic acid (n=24), linked, unsubstituted + 24 UDPglucose <-> Anteisoheptadecanoyllipoteichoic acid (n=24), linked, glucose substituted + 24 H+ + 24 UDP  (cytosol)

41. Anteisoheptadecanoyl-lipoteichoic acid synthesis n=24 unlinked D-alanine substituted (TECA3SAI17)
   Anteisoheptadecanoyllipoteichoic acid (n=24), linked, unsubstituted + 24 D-alanine + 24 ATP -> Anteisoheptadecanoyllipoteichoic acid (n=24), linked, D-alanine substituted + 24 AMP + 24 H2O + 24 Diphosphate  (cytosol)

42. anteisoheptadecanoyl-lipoteichoic acid synthesis (n=24), linked, N-acetylglucosamine substituted (TECA5SAI17), EC 2.7.8.-
   Anteisoheptadecanoyllipoteichoic acid (n=24), linked, unsubstituted + 24 UDP-N-acetyl-alpha-D-glucosamine(2-) <-> Anteisoheptadecanoyllipoteichoic acid (n=24), linked, N-acetyl-D-glucosamine + 24 H+ + 24 UDP  (cytosol)

43. UDP-N-acetylenolpyruvoylglucosamine reductase (UAPGR), EC 1.1.1.158
   H+ + NADPH + UDP-N-acetyl-3-O-(1-carboxyvinyl)-D-glucosamine -> NADP+ + UDP-N-acetylmuramate  (cytosol)
   Genes: g.32465.CDS.3132

44. UDP-N-acetylmuramoyl-L-alanine synthetase (UAMAS), EC 6.3.2.8
   L-alanine + ATP + UDP-N-acetylmuramate -> ADP + H+ + phosphate + UDP-N-acetylmuramoyl-L-alanine  (cytosol)
   Genes: g.32465.CDS.692

45. UDP-N-acetylmuramoyl-L-alanyl-D-glutamate synthetase (UAMAGS), EC 6.3.2.9
   ATP + D-Glutamate + UDP-N-acetylmuramoyl-L-alanine -> ADP + H+ + phosphate + UDP-N-acetylmuramoyl-L-alanyl-D-glutamate  (cytosol)
   Genes: g.32465.CDS.4351 or g.32465.CDS.1882

46. UDP-N-acetylmuramoyl-L-alanyl-D-glutamyl-meso-2,6-diaminopimelate synthetase (UAAGDS), EC 6.3.2.13
   meso-2,6-Diaminoheptanedioate + ATP + UDP-N-acetylmuramoyl-L-alanyl-D-glutamate -> ADP + H+ + phosphate + UDP-N-acetylmuramoyl-L-alanyl-D-gamma-glutamyl-meso-2,6-diaminopimelate  (cytosol)
   Genes: g.32465.CDS.3486

47. UDP-N-acetylmuramoyl-L-alanyl-D-glutamyl-meso-2,6-diaminopimeloyl-D-alanyl-D-alanine synthetase (UGMDDS), EC 6.3.2.15
   D-Alanyl-D-alanine + ATP + UDP-N-acetylmuramoyl-L-alanyl-D-gamma-glutamyl-meso-2,6-diaminopimelate -> ADP + H+ + phosphate + UDP-N-acetylmuramoyl-L-alanyl-D-glutamyl-meso-2,6-diaminopimeloyl-D-alanyl-D-alanine  (cytosol)
   Genes: g.32465.CDS.3637

48. Undecaprenyl diphosphate synthase (UDCPDPS), EC 2.5.1.31
   Farnesyl diphosphate + 8 Isopentenyl diphosphate -> 8 Diphosphate + Undecaprenyl diphosphate  (cytosol)

49. URFGTT, EC 2.1.1.-
   2-Octaprenyl-6-methoxy-1,4-benzoquinone + S-Adenosyl-L-methionine -> 2-Octaprenyl-3-methyl-6-methoxy-1,4-benzoquinone + S-Adenosyl-L-homocysteine + H+  (cytosol)
   Genes: 999410.3.2454_13.peg